carveme_com (YunliEricHsieh/IMIC): Reactions with no subsystem (part 2 of 64)
Organism: an organism or community that the file does not name
20797 reactions and 10497 genes.

reaction | equation | compartment | EC | gene rule | PMID
Dihydrodipicolinate reductase (NADPH) | H+ + Nicotinamide adenine dinucleotide phosphate - reduced + 2,3-Dihydrodipicolinate → 2,3,4,5-Tetrahydrodipicolinate + Nicotinamide adenine dinucleotide phosphate | cytosol_4 | - | HLX46_RS11835 | -
Tetrahydrodipicolinate succinylase | Succinyl-CoA + 2,3,4,5-Tetrahydrodipicolinate + H2O → N-Succinyl-2-L-amino-6-oxoheptanedioate + Coenzyme A | cytosol_4 | - | HLX46_RS00470 | -
Succinyldiaminopimelate transaminase | N-Succinyl-2-L-amino-6-oxoheptanedioate + L-Glutamate → 2-Oxoglutarate + N-Succinyl-LL-2,6-diaminoheptanedioate | cytosol_4 | - | HLX46_RS02110 and HLX46_RS07355 | -
L-alanine transaminase | L-Alanine + 2-Oxoglutarate → Pyruvate + L-Glutamate | cytosol_4 | - | - | -
1-deoxy-D-xylulose 5-phosphate synthase | H+ + Pyruvate + Glyceraldehyde 3-phosphate → CO2 + 1-deoxy-D-xylulose 5-phosphate | cytosol_4 | - | HLX46_RS11430 | -
1-deoxy-D-xylulose reductoisomerase | H+ + 1-deoxy-D-xylulose 5-phosphate + Nicotinamide adenine dinucleotide phosphate - reduced → Nicotinamide adenine dinucleotide phosphate + 2-C-methyl-D-erythritol 4-phosphate | cytosol_4 | - | HLX46_RS11430 | -
2-C-methyl-D-erythritol 4-phosphate cytidylyltransferase | H+ + CTP + 2-C-methyl-D-erythritol 4-phosphate → Diphosphate + 4-(cytidine 5'-diphospho)-2-C-methyl-D-erythritol | cytosol_4 | - | HLX46_RS01420 or HLX46_RS02945 or HLX46_RS08640 or (HLX46_RS01420 and HLX46_RS10390) or (HLX46_RS02945 and HLX46_RS10390) | -
4-(cytidine 5'-diphospho)-2-C-methyl-D-erythritol kinase | ATP + 4-(cytidine 5'-diphospho)-2-C-methyl-D-erythritol → H+ + 2-phospho-4-(cytidine 5'-diphospho)-2-C-methyl-D-erythritol + ADP | cytosol_4 | - | HLX46_RS12545 or HLX46_RS14350 | -
2-C-methyl-D-erythritol 2,4-cyclodiphosphate synthase | 2-phospho-4-(cytidine 5'-diphospho)-2-C-methyl-D-erythritol → CMP + 2-C-methyl-D-erythritol 2,4-cyclodiphosphate | cytosol_4 | - | HLX46_RS08010 | -
HMEDS | 2-C-methyl-D-erythritol 2,4-cyclodiphosphate + 2 Reduced ferredoxin → 2 Oxidized ferredoxin + H2O + Hmbpp c | cytosol_4 | - | HLX46_RS07945 | -
HMEDR | 2 H+ + Nicotinamide adenine dinucleotide - reduced + Hmbpp c → Nicotinamide adenine dinucleotide + Isopentenyl diphosphate + H2O | cytosol_4 | - | - | -
DCPDPS | Farnesyl diphosphate + 7 Isopentenyl diphosphate → 7 Diphosphate + (E,E,E,E,E,E,E,Z,Z) Decaprenyl diphosphate | cytosol_4 | - | - | -
UDPDPS2 | H+ + Isopentenyl diphosphate + (E,E,E,E,E,E,E,Z,Z) Decaprenyl diphosphate → Diphosphate + Undecaprenyl diphosphate | cytosol_4 | - | HLX46_RS03850 | -
Undecaprenyl-diphosphatase | Undecaprenyl diphosphate + H2O → H+ + Undecaprenyl phosphate + Phosphate | cytosol_4 | - | HLX46_RS04010 and HLX46_RS08110 | -
Dimethylallyltranstransferase | Dimethylallyl diphosphate + Isopentenyl diphosphate → Geranyl diphosphate + Diphosphate | cytosol_4 | - | - | -
Geranyltranstransferase | Geranyl diphosphate + Isopentenyl diphosphate → Diphosphate + Farnesyl diphosphate | cytosol_4 | - | HLX46_RS11620 | -
Decaprenyl synthase | Farnesyl diphosphate + 7 Isopentenyl diphosphate → 7 Diphosphate + All trans Decaprenyl diphosphate | cytosol_4 | - | HLX46_RS10075 | -
Undecaprenyl-diphosphate synthase | H+ + All trans Decaprenyl diphosphate + Isopentenyl diphosphate → Diphosphate + Undecaprenyl diphosphate | cytosol_4 | - | - | -
Farnesyltranstransferase | Farnesyl diphosphate + Isopentenyl diphosphate → Diphosphate + Geranylgeranyl diphosphate | cytosol_4 | - | HLX46_RS12605 | -
IPDPUDCT | H+ + Geranylgeranyl diphosphate + 7 Isopentenyl diphosphate → 7 Diphosphate + Undecaprenyl diphosphate | cytosol_4 | - | HLX46_RS13350 | -
Heme O synthase | Farnesyl diphosphate + Protoheme + H2O → Diphosphate + Heme O | cytosol_4 | - | HLX46_RS10710 | -
Octaprenyl pyrophosphate synthase | Farnesyl diphosphate + 5 Isopentenyl diphosphate → 5 Diphosphate + All-trans-Octaprenyl diphosphate | cytosol_4 | - | HLX46_RS07735 | -
1,4-dihydroxy-2-naphthoate octaprenyltransferase | 1,4-Dihydroxy-2-naphthoate + All-trans-Octaprenyl diphosphate → H+ + Diphosphate + CO2 + 2-Demethylmenaquinone 8 | cytosol_4 | - | HLX46_RS11630 | -
S-adenosylmethione:2-demthylmenaquinone methyltransferase (menaquinone 8) | H+ + S-Adenosyl-L-methionine + 2-Demethylmenaquinone 8 → S-Adenosyl-L-homocysteine + Menaquinol 8 | cytosol_4 | - | HLX46_RS12725 | -
S-adenosylhomocysteine nucleosidase | S-Adenosyl-L-homocysteine + H2O → Adenine + S-Ribosyl-L-homocysteine | cytosol_4 | - | HLX46_RS12800 | -
Adenine phosphoribosyltransferase | 5-Phospho-alpha-D-ribose 1-diphosphate + Adenine → Diphosphate + AMP | cytosol_4 | - | HLX46_RS08975 | -
S-ribosylhomocysteine cleavage enzyme | S-Ribosyl-L-homocysteine → 4,5-dihydroxy-2,3-pentanedione + L-Homocysteine | cytosol_4 | - | HLX46_RS02060 or (HLX46_RS02050 and HLX46_RS02060) | -
4,5-dihydroxy-2,3-pentanedione cyclization (spontaneous) | 4,5-dihydroxy-2,3-pentanedione → (2R,4S)-2-methyl-2,4-dihydroxydihydrofuran-3-one | cytosol_4 | - | HLX46_RS03405 or HLX46_RS07685 | -
(2R,4S)-2-methyl-2,3,3,4-tetrahydroxytetrahydrofuran synthesis (spontaneous) | (2R,4S)-2-methyl-2,4-dihydroxydihydrofuran-3-one + H2O → (2R,4S)-2-methyl-2,3,3,4-tetrahydroxytetrahydrofuran | cytosol_4 | - | HLX46_RS00205 or HLX46_RS08810 or HLX46_RS12775 | -
Homocysteine S-methyltransferase | S-Adenosyl-L-methionine + L-Homocysteine → H+ + S-Adenosyl-L-homocysteine + L-Methionine | cytosol_4 | - | HLX46_RS08955 | -
Adenosylhomocysteinase | S-Adenosyl-L-homocysteine + H2O → Adenosine + L-Homocysteine | cytosol_4 | - | HLX46_RS11900 or (HLX46_RS11900 and HLX46_RS11905) | -
Adenosine deaminase | H+ + Adenosine + H2O → Inosine + Ammonia | cytosol_4 | - | HLX46_RS01165 or HLX46_RS07415 or HLX46_RS10785 | -
Inosine hydrolase | Inosine + H2O → D-Ribose + Hypoxanthine | cytosol_4 | - | HLX46_RS11380 and HLX46_RS11385 | -
Hypoxanthine phosphoribosyltransferase (Hypoxanthine) | 5-Phospho-alpha-D-ribose 1-diphosphate + Hypoxanthine → Diphosphate + IMP | cytosol_4 | - | HLX46_RS05320 | -
Adenylosuccinate synthase | IMP + GTP + L-Aspartate → 2 H+ + GDP + N6-(1,2-Dicarboxyethyl)-AMP + Phosphate | cytosol_4 | - | HLX46_RS12485 | -
Adenylsuccinate lyase | N6-(1,2-Dicarboxyethyl)-AMP → AMP + Fumarate | cytosol_4 | - | HLX46_RS00240 | -
Fumarase | Fumarate + H2O → L-Malate | cytosol_4 | - | HLX46_RS08045 or HLX46_RS08215 | -
(S)-Malate:(acceptor) oxidoreductase | Flavin adenine dinucleotide oxidized + L-Malate → Flavin adenine dinucleotide reduced + Oxaloacetate | cytosol_4 | - | HLX46_RS09855 | -
Phosphoenolpyruvate carboxykinase (GTP) | GTP + Oxaloacetate → GDP + CO2 + Phosphoenolpyruvate | cytosol_4 | - | HLX46_RS01640 or HLX46_RS06410 | -
Dihydroxyacetone phosphotransferase | Dihydroxyacetone + Phosphoenolpyruvate → Pyruvate + Dihydroxyacetone phosphate | cytosol_4 | - | HLX46_RS06510 | -
Pyruvate carboxylase | Pyruvate + ATP + Carbonic acid → H+ + ADP + Oxaloacetate + Phosphate | cytosol_4 | - | (HLX46_RS00550 and HLX46_RS08260) or (HLX46_RS00550 and HLX46_RS01130 and HLX46_RS08260) | -
Aspartate transaminase | Oxaloacetate + L-Glutamate → L-Aspartate + 2-Oxoglutarate | cytosol_4 | - | - | -
MNXR96077_c4 | H+ + L-Aspartate → CO2 + Beta-Alanine | cytosol_4 | - | - | -
Pantothenate synthase | Beta-Alanine + ATP + (R)-Pantoate → H+ + Diphosphate + AMP + (R)-Pantothenate | cytosol_4 | - | - | -
Pantothenate kinase | ATP + (R)-Pantothenate → H+ + ADP + D-4'-Phosphopantothenate | cytosol_4 | - | - | -
4'-Phosphopantothenate:L-cysteine ligase | ATP + D-4'-Phosphopantothenate + L-Cysteine → H+ + Diphosphate + AMP + N-((R)-4-Phosphopantothenoyl)-L-cysteine | cytosol_4 | - | HLX46_RS12055 | -
Phosphopantothenoylcysteine decarboxylase | H+ + N-((R)-4-Phosphopantothenoyl)-L-cysteine → CO2 + Pantetheine 4'-phosphate | cytosol_4 | - | HLX46_RS07715 | -
Pantetheine-phosphate adenylyltransferase | H+ + ATP + Pantetheine 4'-phosphate → Diphosphate + Dephospho-CoA | cytosol_4 | - | HLX46_RS05970 | -
Dephospho-CoA kinase | Dephospho-CoA + ATP → H+ + ADP + Coenzyme A | cytosol_4 | - | HLX46_RS04265 | -
Argininosuccinate synthase | L-Aspartate + ATP + L-Citrulline → H+ + Diphosphate + N(omega)-(L-Arginino)succinate + AMP | cytosol_4 | - | HLX46_RS00585 | -
Argininosuccinate lyase | N(omega)-(L-Arginino)succinate → Fumarate + L-Arginine | cytosol_4 | - | HLX46_RS09695 | -
Adenylsuccinate lyase | AMP + Fumarate → N6-(1,2-Dicarboxyethyl)-AMP | cytosol_4 | - | HLX46_RS11360 | -
Argininosuccinate lyase | Fumarate + L-Arginine → N(omega)-(L-Arginino)succinate | cytosol_4 | - | HLX46_RS04860 | -
Arginine racemase | L-Arginine → D-Arginine | cytosol_4 | - | HLX46_RS13635 | -
D Amino acid dehydrogenase  arg D | Flavin adenine dinucleotide oxidized + D-Arginine + H2O → 2-Oxoarginine + Flavin adenine dinucleotide reduced + Ammonia | cytosol_4 | - | HLX46_RS05760 | -
Oxoarginine decarboxylase | H+ + 2-Oxoarginine → CO2 + 4-Guanidinobutanal | cytosol_4 | - | HLX46_RS08785 | -
4 Guanidinobutanoate | 4-Guanidinobutanal + Nicotinamide adenine dinucleotide + H2O → 2 H+ + Nicotinamide adenine dinucleotide - reduced + 4 Guanidinobutanoate | cytosol_4 | - | HLX46_RS09100 | -
4-Guanidinobutanoate amidinohydrolase | 4 Guanidinobutanoate + H2O → Urea + 4-Aminobutanoate | cytosol_4 | - | - | -
Urease | 2 H+ + Urea + H2O → CO2 + 2 Ammonia | cytosol_4 | - | - | -
Urea carboxylase | Urea + ATP + Carbonic acid → H+ + Allophanate + ADP + Phosphate | cytosol_4 | - | - | -
Allophanate hydrolase | 3 H+ + Allophanate + H2O → 2 CO2 + 2 Ammonia | cytosol_4 | - | HLX46_RS06830 | -
Urea carboxylase | H+ + Allophanate + ADP + Phosphate → Urea + ATP + Carbonic acid | cytosol_4 | - | - | -
Allantoate amidinohydrolase  reversible | Urea + (-)-Ureidoglycolate → Allantoate + H2O | cytosol_4 | - | HLX46_RS12725 | -
Allantoate amidinohydrolase  reversible | Allantoate + H2O → Urea + (-)-Ureidoglycolate | cytosol_4 | - | HLX46_RS01670 | -
Allantoate amidohydrolase | 2 H+ + Allantoate + 2 H2O → CO2 + 2 Ammonia + (-)-Ureidoglycolate | cytosol_4 | - | HLX46_RS01670 | -
Carbamoyl-phosphate synthase (glutamine-hydrolysing) | 2 ATP + L-Glutamine + Carbonic acid + H2O → 2 H+ + Carbamoyl phosphate + 2 ADP + L-Glutamate + Phosphate | cytosol_4 | - | HLX46_RS12645 | -
Aspartate carbamoyltransferase | L-Aspartate + Carbamoyl phosphate → H+ + N-Carbamoyl-L-aspartate + Phosphate | cytosol_4 | - | HLX46_RS00270 or HLX46_RS09960 | -
Dihydroorotase | H+ + N-Carbamoyl-L-aspartate → (S)-Dihydroorotate + H2O | cytosol_4 | - | HLX46_RS11430 | -
Dihydoorotic acid dehydrogenase (quinone8) | Ubiquinone-8 + (S)-Dihydroorotate → Ubiquinol-8 + Orotate | cytosol_4 | - | none (spontaneous) | -
Orotate phosphoribosyltransferase | 5-Phospho-alpha-D-ribose 1-diphosphate + Orotate → Diphosphate + Orotidine 5'-phosphate | cytosol_4 | - | HLX46_RS08495 | -
Orotidine-5'-phosphate decarboxylase | H+ + Orotidine 5'-phosphate → UMP + CO2 | cytosol_4 | - | HLX46_RS00125 | -
UMP kinase | UMP + ATP → UDP + ADP | cytosol_4 | - | HLX46_RS13515 | -
Orotate phosphoribosyltransferase | Diphosphate + Orotidine 5'-phosphate → 5-Phospho-alpha-D-ribose 1-diphosphate + Orotate | cytosol_4 | - | HLX46_RS00230 | -
Anthranilate phosphoribosyltransferase | 5-Phospho-alpha-D-ribose 1-diphosphate + Anthranilate → Diphosphate + N-(5-Phospho-D-ribosyl)anthranilate | cytosol_4 | - | HLX46_RS08355 or HLX46_RS12245 | -
Phosphoribosylanthranilate isomerase (irreversible) | N-(5-Phospho-D-ribosyl)anthranilate → 1-(2-Carboxyphenylamino)-1-deoxy-D-ribulose 5-phosphate | cytosol_4 | - | HLX46_RS13095 or (HLX46_RS01605 and HLX46_RS07680) or (HLX46_RS13095 and HLX46_RS14010) or (HLX46_RS01605 and HLX46_RS01615 and HLX46_RS07680) or (HLX46_RS12970 and HLX46_RS13095 and HLX46_RS14010) | -
Indole-3-glycerol-phosphate synthase | H+ + 1-(2-Carboxyphenylamino)-1-deoxy-D-ribulose 5-phosphate → CO2 + C'-(3-Indolyl)-glycerol 3-phosphate + H2O | cytosol_4 | - | HLX46_RS11530 | -
Tryptophan synthase (indoleglycerol phosphate) | C'-(3-Indolyl)-glycerol 3-phosphate + L-Serine → Glyceraldehyde 3-phosphate + L-Tryptophan + H2O | cytosol_4 | - | HLX46_RS10875 or HLX46_RS10880 | -
Glyceraldehyde-3-phosphate dehydrogenase | Glyceraldehyde 3-phosphate + Nicotinamide adenine dinucleotide + Phosphate → H+ + Nicotinamide adenine dinucleotide - reduced + 3-Phospho-D-glyceroyl phosphate | cytosol_4 | - | HLX46_RS00540 or (HLX46_RS00525 and HLX46_RS00540) | -
Glyceraldehyde-3-phosphate dehydrogenase (NAD(P)+) (phosphorylating) | H+ + 3-Phospho-D-glyceroyl phosphate + Nicotinamide adenine dinucleotide phosphate - reduced → Nicotinamide adenine dinucleotide phosphate + Glyceraldehyde 3-phosphate + Phosphate | cytosol_4 | - | HLX46_RS09160 | -
Glyceraldehyde-3-phosphate phosphatase | Glyceraldehyde 3-phosphate + H2O → D-Glyceraldehyde + Phosphate | cytosol_4 | - | HLX46_RS11465 | -
Alcohol dehydrogenase (glycerol) | H+ + Nicotinamide adenine dinucleotide - reduced + D-Glyceraldehyde → Nicotinamide adenine dinucleotide + Glycerol | cytosol_4 | - | HLX46_RS00205 or HLX46_RS08810 or HLX46_RS12775 | -
Glycerol kinase | ATP + Glycerol → H+ + ADP + Glycerol 3-phosphate | cytosol_4 | - | HLX46_RS00560 | -
Glycerol-3-phosphatase | Glycerol 3-phosphate + H2O → Glycerol + Phosphate | cytosol_4 | - | - | -
Alcohol dehydrogenase (glycerol) | Nicotinamide adenine dinucleotide + Glycerol → H+ + Nicotinamide adenine dinucleotide - reduced + D-Glyceraldehyde | cytosol_4 | - | HLX46_RS12725 | -
Alcohol dehydrogenase  glycerol  NADP | H+ + D-Glyceraldehyde + Nicotinamide adenine dinucleotide phosphate - reduced → Nicotinamide adenine dinucleotide phosphate + Glycerol | cytosol_4 | - | HLX46_RS00205 or HLX46_RS08810 | -
Alcohol dehydrogenase  glycerol  NADP | Nicotinamide adenine dinucleotide phosphate + Glycerol → H+ + D-Glyceraldehyde + Nicotinamide adenine dinucleotide phosphate - reduced | cytosol_4 | - | HLX46_RS12725 | -
D-Glyceraldehyde dehydrogenase | D-Glyceraldehyde + Nicotinamide adenine dinucleotide + H2O → 2 H+ + Nicotinamide adenine dinucleotide - reduced + (R)-Glycerate | cytosol_4 | - | HLX46_RS09020 and HLX46_RS09425 | -
Phosphatidylglycerol synthase (n-C12:0) | CDP-1,2-didodecanoylglycerol + Glycerol 3-phosphate → H+ + CMP + Phosphatidylglycerophosphate (didodecanoyl, n-C12:0) | cytosol_4 | - | HLX46_RS01260 and HLX46_RS01245 and HLX46_RS01250 and HLX46_RS01255 and HLX46_RS01265 | -
Phosphatidylglycerol phosphate phosphatase (n-C14:0) | Phosphatidylglycerophosphate (didodecanoyl, n-C12:0) + H2O → Phosphatidylglycerol (didodecanoyl, n-C12:0) + Phosphate | cytosol_4 | - | - | -
Phosphatidylglycerol synthase (n-C14:0) | Glycerol 3-phosphate + CDP-1,2-ditetradecanoylglycerol → H+ + CMP + Phosphatidylglycerophosphate (ditetradecanoyl, n-C14:0) | cytosol_4 | - | HLX46_RS00230 | -
Phosphatidylglycerol phosphate phosphatase (n-C14:0) | Phosphatidylglycerophosphate (ditetradecanoyl, n-C14:0) + H2O → Phosphatidylglycerol (ditetradecanoyl, n-C14:0) + Phosphate | cytosol_4 | - | - | -
Phosphatidylglycerol synthase (n-C14:1) | Glycerol 3-phosphate + CDP-1,2-ditetradec-7-enoylglycerol → H+ + CMP + Phosphatidylglycerophosphate (ditetradec-7-enoyl, n-C14:1) | cytosol_4 | - | - | -
Phosphatidylglycerol phosphate phosphatase (n-C14:1) | Phosphatidylglycerophosphate (ditetradec-7-enoyl, n-C14:1) + H2O → Phosphatidylglycerol (ditetradec-7-enoyl, n-C14:1) + Phosphate | cytosol_4 | - | - | -
Phosphatidylglycerol synthase (n-C16:0) | CDP-1,2-dihexadecanoylglycerol + Glycerol 3-phosphate → H+ + CMP + Phosphatidylglycerophosphate (dihexadecanoyl, n-C16:0) | cytosol_4 | - | HLX46_RS10000 and HLX46_RS10005 | -
Phosphatidylglycerol phosphate phosphatase (n-C16:0) | Phosphatidylglycerophosphate (dihexadecanoyl, n-C16:0) + H2O → Phosphatidylglycerol (dihexadecanoyl, n-C16:0) + Phosphate | cytosol_4 | - | - | -
Phosphatidylglycerol synthase (n-C16:1) | Glycerol 3-phosphate + CDP-1,2-dihexadec-9-enoylglycerol → H+ + CMP + Phosphatidylglycerophosphate (dihexadec-9-enoyl, n-C16:1) | cytosol_4 | - | HLX46_RS02225 or HLX46_RS07915 | -
Phosphatidylglycerol phosphate phosphatase (n-C16:1) | Phosphatidylglycerophosphate (dihexadec-9-enoyl, n-C16:1) + H2O → Phosphatidylglycerol (dihexadec-9-enoyl, n-C16:1) + Phosphate | cytosol_4 | - | - | -
Phosphatidylglycerol synthase (n-C18:0) | Glycerol 3-phosphate + CDP-1,2-dioctadecanoylglycerol → H+ + CMP + Phosphatidylglycerophosphate (dioctadecanoyl, n-C18:0) | cytosol_4 | - | - | -
Phosphatidylglycerol phosphate phosphatase (n-C18:0) | Phosphatidylglycerophosphate (dioctadecanoyl, n-C18:0) + H2O → Phosphatidylglycerol (dioctadecanoyl, n-C18:0) + Phosphate | cytosol_4 | - | HLX46_RS12260 | -
Phosphatidylglycerol synthase (n-C18:1) | Glycerol 3-phosphate + CDP-1,2-dioctadec-11-enoylglycerol → H+ + CMP + Phosphatidylglycerophosphate (dioctadec-11-enoyl, n-C18:1) | cytosol_4 | - | - | -
Phosphatidylglycerol phosphate phosphatase (n-C18:1) | Phosphatidylglycerophosphate (dioctadec-11-enoyl, n-C18:1) + H2O → Phosphatidylglycerol (dioctadec-11-enoyl, n-C18:1) + Phosphate | cytosol_4 | - | - | -
Glycerol 3 phosphate dehydrogenase  NAD | Glycerol 3-phosphate + Nicotinamide adenine dinucleotide → H+ + Nicotinamide adenine dinucleotide - reduced + Dihydroxyacetone phosphate | cytosol_4 | - | HLX46_RS11465 | -
Alkaline phosphatase | Dihydroxyacetone phosphate + H2O → Dihydroxyacetone + Phosphate | cytosol_4 | - | HLX46_RS01670 | -
Glycerol 3 phosphate dehydrogenase  NAD | H+ + Nicotinamide adenine dinucleotide - reduced + Dihydroxyacetone phosphate → Glycerol 3-phosphate + Nicotinamide adenine dinucleotide | cytosol_4 | - | HLX46_RS11960 | -
Methylglyoxal synthase | Dihydroxyacetone phosphate → Methylglyoxal + Phosphate | cytosol_4 | - | HLX46_RS01460 or HLX46_RS12930 | -
Aldose reductase (methylglyoxal) | H+ + Methylglyoxal + Nicotinamide adenine dinucleotide phosphate - reduced → Acetol cytosol + Nicotinamide adenine dinucleotide phosphate | cytosol_4 | - | HLX46_RS08545 | -
Aldose reductase (acetol) | H+ + Acetol cytosol + Nicotinamide adenine dinucleotide phosphate - reduced → (S)-Propane-1,2-diol + Nicotinamide adenine dinucleotide phosphate | cytosol_4 | - | HLX46_RS08545 | -
Propanediol dehydratase | (S)-Propane-1,2-diol → Propanal + H2O | cytosol_4 | - | HLX46_RS06835 | -
Aldehyde dehydrogenase  propanal  NAD | Nicotinamide adenine dinucleotide + Propanal + H2O → 2 H+ + Nicotinamide adenine dinucleotide - reduced + Propionate (n-C3:0) | cytosol_4 | - | HLX46_RS06775 or HLX46_RS08490 or HLX46_RS08820 | -
Acetyl-CoA synthase (propionate) | Propionate (n-C3:0) + ATP + Coenzyme A → Diphosphate + Propanoyl-CoA + AMP | cytosol_4 | - | - | -
Propionyl-CoA carboxylase | Propanoyl-CoA + ATP + Carbonic acid → H+ + (S)-Methylmalonyl-CoA + ADP + Phosphate | cytosol_4 | - | HLX46_RS09075 | -
Methylmalonyl-CoA decarboxylase | H+ + (S)-Methylmalonyl-CoA → Propanoyl-CoA + CO2 | cytosol_4 | - | HLX46_RS02495 or (HLX46_RS02495 and HLX46_RS02480) | -
PPNDH2 | Flavin adenine dinucleotide oxidized + Propanoyl-CoA → Propenoyl-CoA + Flavin adenine dinucleotide reduced | cytosol_4 | - | HLX46_RS08410 | -
PPNDH2 | Propenoyl-CoA + Flavin adenine dinucleotide reduced → Flavin adenine dinucleotide oxidized + Propanoyl-CoA | cytosol_4 | - | - | -
Phosphate acetyltransferase | Propanoyl-CoA + Phosphate → Propanoyl phosphate + Coenzyme A | cytosol_4 | - | HLX46_RS00230 | -
Propionate kinase | Propanoyl phosphate + ADP → Propionate (n-C3:0) + ATP | cytosol_4 | - | HLX46_RS01865 and HLX46_RS12365 | -
Propionate kinase | Propionate (n-C3:0) + ATP → Propanoyl phosphate + ADP | cytosol_4 | - | HLX46_RS09925 | -
Acetyl-CoA C-acyltransferase (3-oxovaleryl-CoA) | Acetyl-CoA + Propanoyl-CoA → Coenzyme A + 3-Ocopentanoyl-CoA | cytosol_4 | - | - | -
3-hydroxyacyl-CoA dehydrogenase (3-hydroxyacyl-CoA dehydrogenase (3-oxovaleryl-CoA)) | H+ + Nicotinamide adenine dinucleotide - reduced + 3-Ocopentanoyl-CoA → Nicotinamide adenine dinucleotide + 3-Hydroxypentoyl-CoA | cytosol_4 | - | HLX46_RS11145 | -
3-hydroxyacyl-CoA dehydratase (3-hydroxypentanoyl-CoA) | 3-Hydroxypentoyl-CoA → H2O + Pent-2-enoyl-CoA | cytosol_4 | - | HLX46_RS09705 | -
Acyl-CoA dehydrogenase (pentanoyl-CoA) | Flavin adenine dinucleotide reduced + Pent-2-enoyl-CoA → Flavin adenine dinucleotide oxidized + Pentanoyl-CoA | cytosol_4 | - | HLX46_RS09960 | -
Fatty acid CoA thioesterase  pentanoate | H2O + Pentanoyl-CoA → H+ + Pentanoate + Coenzyme A | cytosol_4 | - | HLX46_RS01005 | -
Fatty acid  CoA ligase  pentanoate | ATP + Pentanoate + Coenzyme A → Diphosphate + AMP + Pentanoyl-CoA | cytosol_4 | - | HLX46_RS06105 and HLX46_RS11440 | -
Acyl-CoA dehydrogenase (pentanoyl-CoA) | Flavin adenine dinucleotide oxidized + Pentanoyl-CoA → Flavin adenine dinucleotide reduced + Pent-2-enoyl-CoA | cytosol_4 | - | - | -
3-hydroxyacyl-CoA dehydratase (3-hydroxypentanoyl-CoA) | H2O + Pent-2-enoyl-CoA → 3-Hydroxypentoyl-CoA | cytosol_4 | - | HLX46_RS09960 | -
3-hydroxyacyl-CoA dehydrogenase (3-hydroxyacyl-CoA dehydrogenase (3-oxovaleryl-CoA)) | Nicotinamide adenine dinucleotide + 3-Hydroxypentoyl-CoA → H+ + Nicotinamide adenine dinucleotide - reduced + 3-Ocopentanoyl-CoA | cytosol_4 | - | HLX46_RS01650 | -
Acetyl-CoA C-acyltransferase (3-oxovaleryl-CoA) | Coenzyme A + 3-Ocopentanoyl-CoA → Acetyl-CoA + Propanoyl-CoA | cytosol_4 | - | HLX46_RS09960 | -
Homoserine O trans acetylase | Acetyl-CoA + L-Homoserine → Coenzyme A + O Acetyl L homoserine C6H11NO4 | cytosol_4 | - | - | -
O acetylhomoserine  thiol  lyase | Hydrogen sulfide + O Acetyl L homoserine C6H11NO4 → H+ + L-Homocysteine + Acetate | cytosol_4 | - | HLX46_RS00550 | -
Homocysteine Methyltransferase | L-Homocysteine + S-Methyl-L-methionine → H+ + 2 L-Methionine | cytosol_4 | - | HLX46_RS08310 | -
Methionine adenosyltransferase | ATP + L-Methionine + H2O → Diphosphate + S-Adenosyl-L-methionine + Phosphate | cytosol_4 | - | HLX46_RS00145 or HLX46_RS00155 or HLX46_RS08005 or HLX46_RS10875 or HLX46_RS10880 or (HLX46_RS00145 and HLX46_RS08005) or (HLX46_RS08005 and HLX46_RS08010) or (HLX46_RS00145 and HLX46_RS08005 and HLX46_RS08010) | -
S-adenosylmethione:2-demthylmenaquinole methyltransferase (menaquinone 8) | S-Adenosyl-L-methionine + 2-Demethylmenaquinol 8 → H+ + S-Adenosyl-L-homocysteine + Menaquinol 8 | cytosol_4 | - | HLX46_RS12725 | -
Cytosine 5 methyltransferase | H+ + S-Adenosyl-L-homocysteine + 5-Methylcytosine → S-Adenosyl-L-methionine + Cytosine | cytosol_4 | - | - | -
S-adenosylmethione:2-demethylmenaquinone methyltransferase | S-Adenosyl-L-methionine + 2-Demethylmenaquinone 8 → H+ + S-Adenosyl-L-homocysteine + Menaquinone 8 | cytosol_4 | - | HLX46_RS12725 | -
Glycolate oxidase | Glycolate + Menaquinone 8 → Menaquinol 8 + Glyoxylate | cytosol_4 | - | (HLX46_RS01605 and HLX46_RS07680) or (HLX46_RS01605 and HLX46_RS01615 and HLX46_RS07680) | -
Quinol monooxygenase (menaquinol 8) | Menaquinol 8 + 2 O2 → 2 H+ + 2 Superoxide anion + Menaquinone 8 | cytosol_4 | - | HLX46_RS06550 | -
Superoxide dismutase | 2 H+ + 2 Superoxide anion → Hydrogen peroxide + O2 | cytosol_4 | - | HLX46_RS05715 | -
L-Lactate dehydrogenase (menaquinone) | Menaquinone 8 + L-Lactate → Menaquinol 8 + Pyruvate | cytosol_4 | - | HLX46_RS01845 and HLX46_RS01850 and HLX46_RS09425 | -
Pyruvate dehydrogenase | Pyruvate + Coenzyme A + Nicotinamide adenine dinucleotide → Nicotinamide adenine dinucleotide - reduced + Acetyl-CoA + CO2 | cytosol_4 | - | HLX46_RS01640 or HLX46_RS06410 | -
B-ketoacyl synthetase (octadecanoate) | 23 H+ + Acetyl-CoA + 8 Malonyl CoA + 16 Nicotinamide adenine dinucleotide phosphate - reduced → 8 CO2 + Octadecanoate (n-C18:0) + 16 Nicotinamide adenine dinucleotide phosphate + 9 Coenzyme A + 7 H2O | cytosol_4 | - | - | -
Fatty acid oxidation (octadecanoate) | 8 Flavin adenine dinucleotide oxidized + Octadecanoate (n-C18:0) + ATP + 9 Coenzyme A + 8 Nicotinamide adenine dinucleotide + 8 H2O → 8 H+ + 8 Nicotinamide adenine dinucleotide - reduced + Diphosphate + 9 Acetyl-CoA + 8 Flavin adenine dinucleotide reduced + AMP | cytosol_4 | - | HLX46_RS01920 | -
B-ketoacyl synthetase (n-C18:1) | 22 H+ + Acetyl-CoA + 8 Malonyl CoA + 15 Nicotinamide adenine dinucleotide phosphate - reduced → Octadecenoate (n-C18:1) + 8 CO2 + 15 Nicotinamide adenine dinucleotide phosphate + 9 Coenzyme A + 7 H2O | cytosol_4 | - | - | -
Fatty acid  CoA ligase  octadecenoate | Octadecenoate (n-C18:1) + ATP + Coenzyme A → Diphosphate + Octadecenoyl-CoA (n-C18:1CoA) + AMP | cytosol_4 | - | HLX46_RS06105 and HLX46_RS11440 | -
Acyl CoA dehydrogenase  acyl CoA dehydrogenase  oleicyl CoA   C181d9 | Flavin adenine dinucleotide oxidized + Octadecenoyl-CoA (n-C18:1CoA) → Flavin adenine dinucleotide reduced + Trans cis octadeca 2 9 dienoyl CoA | cytosol_4 | - | HLX46_RS01460 | -
Acyl CoA dehydrogenase  acyl CoA dehydrogenase  oleicyl CoA   C181d9 | Flavin adenine dinucleotide reduced + Trans cis octadeca 2 9 dienoyl CoA → Flavin adenine dinucleotide oxidized + Octadecenoyl-CoA (n-C18:1CoA) | cytosol_4 | - | HLX46_RS09775 or HLX46_RS13705 | -
3-cis-2-trans-enoyl-CoA isomerase | Octadecenoyl-CoA (n-C18:1CoA) → Trans-Octadec-2-enoyl-CoA | cytosol_4 | - | HLX46_RS06120 | -
3-cis-2-trans-enoyl-CoA isomerase | Trans-Octadec-2-enoyl-CoA → Octadecenoyl-CoA (n-C18:1CoA) | cytosol_4 | - | HLX46_RS10170 | -
Fatty-acid-CoA thioesterase (octadecenoate) | Octadecenoyl-CoA (n-C18:1CoA) + H2O → H+ + Octadecenoate (n-C18:1) + Coenzyme A | cytosol_4 | - | HLX46_RS01005 | -
FAO10 | 7 Flavin adenine dinucleotide oxidized + Octadecenoate (n-C18:1) + ATP + 9 Coenzyme A + 8 Nicotinamide adenine dinucleotide + 8 H2O → 8 H+ + 8 Nicotinamide adenine dinucleotide - reduced + Diphosphate + 9 Acetyl-CoA + 7 Flavin adenine dinucleotide reduced + AMP | cytosol_4 | - | HLX46_RS01920 | -
B-ketoacyl synthetase (n-C14:0) | 17 H+ + Acetyl-CoA + 6 Malonyl CoA + 12 Nicotinamide adenine dinucleotide phosphate - reduced → 6 CO2 + Tetradecanoate (n-C14:0) + 12 Nicotinamide adenine dinucleotide phosphate + 7 Coenzyme A + 5 H2O | cytosol_4 | - | - | -
Fatty acid synthase  n C161 | 4 H+ + Malonyl CoA + Tetradecanoate (n-C14:0) + O2 + 3 Nicotinamide adenine dinucleotide phosphate - reduced → Hexadecenoate (n-C16:1) + CO2 + 3 Nicotinamide adenine dinucleotide phosphate + Coenzyme A + 3 H2O | cytosol_4 | - | HLX46_RS11875 | -
2-acyl-glycerophospho-ethanolamine acyltransferase (n-C16:1) | Hexadecenoate (n-C16:1) + ATP + 2-Acyl-sn-glycero-3-phosphoethanolamine (n-C16:1) → Diphosphate + AMP + Phosphatidylethanolamine (dihexadec-9enoyl, n-C16:1) | cytosol_4 | - | HLX46_RS04705 | -
Fatty acid  CoA ligase  hexadecenoate | Hexadecenoate (n-C16:1) + ATP + Coenzyme A → Diphosphate + Hexadecenoyl-CoA (n-C16:1CoA) + AMP | cytosol_4 | - | HLX46_RS07350 | -
Acyl CoA dehydrogenase  cis hexadec 9 enoyl CoA | Flavin adenine dinucleotide oxidized + Hexadecenoyl-CoA (n-C16:1CoA) → Flavin adenine dinucleotide reduced + (E)-hexadec-2-enoyl-CoA | cytosol_4 | - | HLX46_RS01460 or HLX46_RS12930 | -
Acyl CoA dehydrogenase  cis hexadec 9 enoyl CoA | Flavin adenine dinucleotide reduced + (E)-hexadec-2-enoyl-CoA → Flavin adenine dinucleotide oxidized + Hexadecenoyl-CoA (n-C16:1CoA) | cytosol_4 | - | HLX46_RS01460 | -
3-cis-2-trans-enoyl-CoA isomerase | Hexadecenoyl-CoA (n-C16:1CoA) → Trans-Hexadec-2-enoyl-CoA | cytosol_4 | - | HLX46_RS00135 or HLX46_RS12360 | -
3-cis-2-trans-enoyl-CoA isomerase | Trans-Hexadec-2-enoyl-CoA → Hexadecenoyl-CoA (n-C16:1CoA) | cytosol_4 | - | HLX46_RS02525 | -
Fatty-acid-CoA thioesterase (hexadecenoate) | Hexadecenoyl-CoA (n-C16:1CoA) + H2O → H+ + Hexadecenoate (n-C16:1) + Coenzyme A | cytosol_4 | - | - | -
FAO11 | 6 Flavin adenine dinucleotide oxidized + Hexadecenoate (n-C16:1) + ATP + 8 Coenzyme A + 7 Nicotinamide adenine dinucleotide + 7 H2O → 7 H+ + 7 Nicotinamide adenine dinucleotide - reduced + Diphosphate + 8 Acetyl-CoA + 6 Flavin adenine dinucleotide reduced + AMP | cytosol_4 | - | HLX46_RS01920 | -
B-ketoacyl synthetase (n-C16:1) | 19 H+ + Acetyl-CoA + 7 Malonyl CoA + 13 Nicotinamide adenine dinucleotide phosphate - reduced → Hexadecenoate (n-C16:1) + 7 CO2 + 13 Nicotinamide adenine dinucleotide phosphate + 8 Coenzyme A + 6 H2O | cytosol_4 | - | HLX46_RS10925 | -
B-ketoacyl synthetase (palmitate, n-C16:0) | 20 H+ + Acetyl-CoA + 7 Malonyl CoA + 14 Nicotinamide adenine dinucleotide phosphate - reduced → Hexadecanoate (n-C16:0) + 7 CO2 + 14 Nicotinamide adenine dinucleotide phosphate + 8 Coenzyme A + 6 H2O | cytosol_4 | - | HLX46_RS03110 | -
Fatty acid  CoA ligase  hexadecanoate | Hexadecanoate (n-C16:0) + ATP + Coenzyme A → Diphosphate + Palmitoyl-CoA (n-C16:0CoA) + AMP | cytosol_4 | - | none (spontaneous) | -
Fatty-acid-CoA thioesterase (hexadecanoate) | Palmitoyl-CoA (n-C16:0CoA) + H2O → H+ + Hexadecanoate (n-C16:0) + Coenzyme A | cytosol_4 | - | HLX46_RS01005 | -
Fatty acid oxidation (n-C16:0) | Hexadecanoate (n-C16:0) + 7 Flavin adenine dinucleotide oxidized + ATP + 8 Coenzyme A + 7 Nicotinamide adenine dinucleotide + 7 H2O → 7 H+ + 7 Nicotinamide adenine dinucleotide - reduced + Diphosphate + 8 Acetyl-CoA + 7 Flavin adenine dinucleotide reduced + AMP | cytosol_4 | - | HLX46_RS01920 | -
Mycothiol synthase | Acetyl-CoA + Cys-1D-myo-inositol 2-deoxy-D-glucopyranoside → Mycothiol (reduced) + Coenzyme A | cytosol_4 | - | HLX46_RS01860 | -
BMNMSHS | Bimane + Mycothiol (reduced) → 2 H+ + Bimane conjugated mycothiol (mtb) | cytosol_4 | - | - | -
MSHAMID | H2O + Bimane conjugated mycothiol (mtb) → Acetyl-cystine-bimane + 1D-myo-inositol 2-deoxy-D-glucopyranoside | cytosol_4 | - | none (spontaneous) | -
Cys-1D-myo-inositol 2-deoxy-D-glucopyranoside synthase | ATP + 1D-myo-inositol 2-deoxy-D-glucopyranoside + L-Cysteine → 2 H+ + Diphosphate + AMP + Cys-1D-myo-inositol 2-deoxy-D-glucopyranoside | cytosol_4 | - | - | -
MYCTR | Nicotinamide adenine dinucleotide phosphate + 2 Mycothiol (reduced) → H+ + Nicotinamide adenine dinucleotide phosphate - reduced + Mycothiol (oxidized - dimer) | cytosol_4 | - | HLX46_RS05185 | -
MYCTR | H+ + Nicotinamide adenine dinucleotide phosphate - reduced + Mycothiol (oxidized - dimer) → Nicotinamide adenine dinucleotide phosphate + 2 Mycothiol (reduced) | cytosol_4 | - | HLX46_RS03445 | -
MYCTR2 | 2 Mycothiol (reduced) + Oxidized glutathione → 2 Reduced glutathione + Mycothiol (oxidized - dimer) | cytosol_4 | - | none (spontaneous) | -
GLYCS I | Methylglyoxal + Reduced glutathione → (R)-S-Lactoylglutathione | cytosol_4 | - | HLX46_RS14520 | -
GLYCS II | (R)-S-Lactoylglutathione + H2O → H+ + Reduced glutathione + L-Lactate | cytosol_4 | - | (HLX46_RS01605 and HLX46_RS07680) or (HLX46_RS01605 and HLX46_RS01615 and HLX46_RS07680) | -
Glutaredoxin reductase | 2 Reduced glutathione + Glutaredoxin (oxidized) → Oxidized glutathione + Glutaredoxin (reduced) | cytosol_4 | - | HLX46_RS06610 | -
Glutathione oxidoreductase | H+ + Oxidized glutathione + Nicotinamide adenine dinucleotide phosphate - reduced → 2 Reduced glutathione + Nicotinamide adenine dinucleotide phosphate | cytosol_4 | - | HLX46_RS06610 | -
S-sulfo-L-cysteine sulfite lyase | 2 Reduced glutathione + S-Sulfo-L-cysteine → H+ + Sulfite + Oxidized glutathione + L-Cysteine | cytosol_4 | - | HLX46_RS06110 | -
3-Mercaptopyruvate:Cyanide Sulfurtransferase | Mercaptopyruvate + Sulfite → Thiosulfate + Pyruvate | cytosol_4 | - | HLX46_RS06165 | -
Cysteine synthase  Thiosulfate | Thiosulfate + O-Acetyl-L-serine + Reduced thioredoxin → H+ + Acetate + Sulfite + Oxidized thioredoxin + L-Cysteine | cytosol_4 | - | HLX46_RS09715 or HLX46_RS12605 | -
MNXR84814 | 8 H+ + 6 Reduced ferredoxin + Sulfite → Hydrogen sulfide + 6 Oxidized ferredoxin + 3 H2O | cytosol_4 | - | HLX46_RS07260 | -
Cysteine synthase | Hydrogen sulfide + O-Acetyl-L-serine → H+ + Acetate + L-Cysteine | cytosol_4 | - | HLX46_RS11685 | -
Biotin synthase (ala-L producing) | Dethiobiotin + L-Cysteine → 2 H+ + L-Alanine + Biotin | cytosol_4 | - | none (spontaneous) | -
L-alanine dehydrogenase | L-Alanine + Nicotinamide adenine dinucleotide + H2O → H+ + Nicotinamide adenine dinucleotide - reduced + Pyruvate + Ammonia | cytosol_4 | - | HLX46_RS03405 | -
Pyruvate dehydrogenase (lipoamide) | H+ + Lipoamide + Pyruvate → CO2 + S-Acetyldihydrolipoamide | cytosol_4 | - | HLX46_RS01640 or HLX46_RS06410 | -
Pyruvate dehydrogenase (dihydrolipoamide) reversible | Coenzyme A + S-Acetyldihydrolipoamide → Acetyl-CoA + Dihydrolipoamide | cytosol_4 | - | HLX46_RS08355 or HLX46_RS12245 | -
Phosphotransacetylase | Acetyl-CoA + Phosphate → Acetyl phosphate + Coenzyme A | cytosol_4 | - | HLX46_RS05970 | -
Acetate kinase | Acetyl phosphate + ADP → Acetate + ATP | cytosol_4 | - | - | -
Phosphotransacetylase | Acetyl phosphate + Coenzyme A → Acetyl-CoA + Phosphate | cytosol_4 | - | - | -
Putrescine acetyltransferase | Acetyl-CoA + Putrescine → H+ + N Acetylputrescine + Coenzyme A | cytosol_4 | - | HLX46_RS01205 | -
N acetylputrescine oxygen oxireductase  deaminating | N Acetylputrescine + O2 + H2O → N4 Acetylaminobutanal + Ammonia + Hydrogen peroxide | cytosol_4 | - | - | -
N4 AcetylaminobutanalNAD oxidoreductase | N4 Acetylaminobutanal + Nicotinamide adenine dinucleotide + H2O → 2 H+ + Nicotinamide adenine dinucleotide - reduced + 4 Acetamidobutanoate | cytosol_4 | - | HLX46_RS00885 | -
4 acetamidobutyrate deacetylase | 4 Acetamidobutanoate + H2O → 4-Aminobutanoate + Acetate | cytosol_4 | - | HLX46_RS05135 | -
4-Aminobutyraldehyde:NAD+ oxidoreductase | 2 H+ + 4-Aminobutanoate + Nicotinamide adenine dinucleotide phosphate - reduced → 4-Aminobutanal + Nicotinamide adenine dinucleotide phosphate + H2O | cytosol_4 | - | HLX46_RS11575 | -
4-Aminobutyraldehyde:NAD+ oxidoreductase | 4-Aminobutanal + Nicotinamide adenine dinucleotide phosphate + H2O → 2 H+ + 4-Aminobutanoate + Nicotinamide adenine dinucleotide phosphate - reduced | cytosol_4 | - | HLX46_RS13245 | -
Aminobutyraldehyde dehydrogenase | 4-Aminobutanal + Nicotinamide adenine dinucleotide + H2O → 2 H+ + Nicotinamide adenine dinucleotide - reduced + 4-Aminobutanoate | cytosol_4 | - | HLX46_RS06860 or HLX46_RS12365 | -
Serine O-acetyltransferase | Acetyl-CoA + L-Serine → O-Acetyl-L-serine + Coenzyme A | cytosol_4 | - | HLX46_RS08560 | -
O-acetyl-L-serine sulfhydrylase | Thiosulfate + O-Acetyl-L-serine → Acetate + S-Sulfo-L-cysteine | cytosol_4 | - | HLX46_RS06780 or HLX46_RS07035 or HLX46_RS07260 or (HLX46_RS07035 and HLX46_RS07250) | -
Serine O-acetyltransferase | O-Acetyl-L-serine + Coenzyme A → Acetyl-CoA + L-Serine | cytosol_4 | - | HLX46_RS05715 or (HLX46_RS12950 and HLX46_RS12955) | -
Pyruvate dehydrogenase (dihydrolipoamide) reversible | Acetyl-CoA + Dihydrolipoamide → Coenzyme A + S-Acetyldihydrolipoamide | cytosol_4 | - | HLX46_RS07240 | -
Succinyl-CoA:acetate CoA transferase | Acetyl-CoA + Succinate → Succinyl-CoA + Acetate | cytosol_4 | - | - | -
Succinyl-coA reductase (NADPH) | H+ + Succinyl-CoA + Nicotinamide adenine dinucleotide phosphate - reduced → Succinic semialdehyde + Nicotinamide adenine dinucleotide phosphate + Coenzyme A | cytosol_4 | - | HLX46_RS01695 | -
Succinate-semialdehyde dehydrogenase (NADP) | Succinic semialdehyde + Nicotinamide adenine dinucleotide phosphate + H2O → 2 H+ + Succinate + Nicotinamide adenine dinucleotide phosphate - reduced | cytosol_4 | - | HLX46_RS02495 or HLX46_RS14255 or (HLX46_RS02495 and HLX46_RS02480) | -
Methylisocitrate lyase | Pyruvate + Succinate → Methylisocitrate | cytosol_4 | - | - | -
2-methylisocitrate dehydratase | Methylisocitrate → Cis-2-Methylaconitate + H2O | cytosol_4 | - | HLX46_RS12575 | -
O succinylhomoserine lyase  H2S | H+ + L-Homocysteine + Succinate → Hydrogen sulfide + O-Succinyl-L-homoserine | cytosol_4 | - | HLX46_RS08195 | -
O succinylhomoserine lyase  H2S | Hydrogen sulfide + O-Succinyl-L-homoserine → H+ + L-Homocysteine + Succinate | cytosol_4 | - | HLX46_RS02110 | -
5 methyltetrahydropteroyltriglutamate homocysteine S methyltransferase | L-Homocysteine + 5 Methyltetrahydropteroyltri L glutamate C25H36N8O12 → Tetrahydropteroyltri L glutamate C24H34N8O12 + L-Methionine | cytosol_4 | - | HLX46_RS08515 | -
Aminopeptidase | L-Alanine + L-Methionine → H+ + Met L ala L C8H16N2O3S + H2O | cytosol_4 | - | HLX46_RS12725 | -
Aminopeptidase | H+ + Met L ala L C8H16N2O3S + H2O → L-Alanine + L-Methionine | cytosol_4 | - | HLX46_RS12725 | -
Alanine racemase | L-Alanine → D-Alanine | cytosol_4 | - | HLX46_RS09970 or HLX46_RS10460 | -
D-alanine-D-alanine ligase (reversible) | 2 D-Alanine + ATP → H+ + D-Alanyl-D-alanine + ADP + Phosphate | cytosol_4 | - | (HLX46_RS01605 and HLX46_RS07680) or (HLX46_RS01605 and HLX46_RS01615 and HLX46_RS07680) | -
D-alanine-D-alanine dipeptidase | D-Alanyl-D-alanine + H2O → 2 D-Alanine | cytosol_4 | - | (HLX46_RS01605 and HLX46_RS07680) or (HLX46_RS01605 and HLX46_RS01615 and HLX46_RS07680) | -
D-Amino acid dehydrogenase | D-Alanine + Flavin adenine dinucleotide oxidized + H2O → Flavin adenine dinucleotide reduced + Pyruvate + Ammonia | cytosol_4 | - | HLX46_RS05760 | -
Pyruvate oxidase | Pyruvate + Ubiquinone-8 + H2O → CO2 + Ubiquinol-8 + Acetate | cytosol_4 | - | HLX46_RS00905 | -
L-alanine transaminase | Pyruvate + L-Glutamate → L-Alanine + 2-Oxoglutarate | cytosol_4 | - | HLX46_RS12725 | -
Valine-pyruvate aminotransferase | L-Alanine + 3-Methyl-2-oxobutanoate → L-Valine + Pyruvate | cytosol_4 | - | HLX46_RS14335 | -
Valine transaminase | L-Valine + 2-Oxoglutarate → 3-Methyl-2-oxobutanoate + L-Glutamate | cytosol_4 | - | HLX46_RS12550 | -
Valine transaminase | 3-Methyl-2-oxobutanoate + L-Glutamate → L-Valine + 2-Oxoglutarate | cytosol_4 | - | HLX46_RS09960 | -
Valine-pyruvate aminotransferase | L-Valine + Pyruvate → L-Alanine + 3-Methyl-2-oxobutanoate | cytosol_4 | - | HLX46_RS09960 | -
Aminopeptidase | L-Alanine + L-Glutamine → Ala-Gln + H2O | cytosol_4 | - | HLX46_RS12725 | -
Aminopeptidase | Ala-Gln + H2O → L-Alanine + L-Glutamine | cytosol_4 | - | HLX46_RS12725 | -
Aminopeptidase | L-Alanine + L-Aspartate → Ala L asp L + H2O | cytosol_4 | - | HLX46_RS12725 | -
Aminopeptidase | Ala L asp L + H2O → L-Alanine + L-Aspartate | cytosol_4 | - | HLX46_RS12725 | -